Hpylori_iIT341.v1 (cnapy-org/metabolic-pathway-maps): Transport
Organism: an organism or community that the file does not name
37 reactions.
The model file names no subsystems; reactions are grouped by the subsystem or pathway that their identifiers have in BiGG, VMH, KEGG or MetaCyc, so a group may be only a fragment of its pathway.

1. L-serine reversible transport via proton symport (SERt2r)
   H+ [extraorganism] + L-Serine [extraorganism] ⇌ H+ [cytosol] + L-Serine [cytosol]

2. L-tryptophan reversible transport via proton symport (TRPt2r)
   H+ [extraorganism] + L-Tryptophan [extraorganism] ⇌ H+ [cytosol] + L-Tryptophan [cytosol]

3. uracil transport in via proton symport (URAt2)
   H+ [extraorganism] + Uracil [extraorganism] → H+ [cytosol] + Uracil [cytosol]

4. L-methionine transport via ABC system (METabc)
   ATP [cytosol] + H2O [cytosol] + L-Methionine [extraorganism] → ADP [cytosol] + H+ [cytosol] + L-Methionine [cytosol] + Phosphate [cytosol]

5. pimelate transport via diffusion, reversible (PIMEtr)
   Pimelate [extraorganism] ⇌ Pimelate [cytosol]

6. fumarate transport out via proton antiport (FUMt3)
   Fumarate [cytosol] + H+ [extraorganism] → Fumarate [extraorganism] + H+ [cytosol]

7. L-glutamate transport via proton symport, reversible (GLUt2r)
   L-Glutamate [extraorganism] + H+ [extraorganism] ⇌ L-Glutamate [cytosol] + H+ [cytosol]

8. L-valine transport via ABC system (VALabc)
   ATP [cytosol] + H2O [cytosol] + L-Valine [extraorganism] → ADP [cytosol] + H+ [cytosol] + Phosphate [cytosol] + L-Valine [cytosol]

9. iron (III) dicitrate transport via ABC system (FEDCabc)
   ATP [cytosol] + 2 Citrate [extraorganism] + Fe3+ [extraorganism] + H2O [cytosol] → ADP [cytosol] + 2 Citrate [cytosol] + Fe3+ [cytosol] + H+ [cytosol] + Phosphate [cytosol]

10. L-cysteine transport via ABC system (CYSabc), EC 3.6.3.21
   ATP [cytosol] + L-Cysteine [extraorganism] + H2O [cytosol] → ADP [cytosol] + L-Cysteine [cytosol] + H+ [cytosol] + Phosphate [cytosol]

11. L-malate reversible transport via proton symport (MALt2r)
   H+ [extraorganism] + L-Malate [extraorganism] ⇌ H+ [cytosol] + L-Malate [cytosol]

12. L-phenylalanine reversible transport via proton symport (PHEt2r)
   H+ [extraorganism] + L-Phenylalanine [extraorganism] ⇌ H+ [cytosol] + L-Phenylalanine [cytosol]

13. sulfate transport via ABC system (SULabc), EC 3.6.3.25
   ATP [cytosol] + H2O [cytosol] + Sulfate [extraorganism] → ADP [cytosol] + H+ [cytosol] + Phosphate [cytosol] + Sulfate [cytosol]

14. acrylamide transport via diffusion (AAtr)
   acrylamide [extraorganism] ⇌ acrylamide [cytosol]

15. L-glutamine transport via ABC system (GLNabc), EC 3.6.3.21
   ATP [cytosol] + L-Glutamine [extraorganism] + H2O [cytosol] → ADP [cytosol] + L-Glutamine [cytosol] + H+ [cytosol] + Phosphate [cytosol]

16. D-Alanine transport via proton symport (DALAt2)
   D-Alanine [extraorganism] + H+ [extraorganism] → D-Alanine [cytosol] + H+ [cytosol]

17. L-asparagine transport in via proton symport (ASNt2)
   L-Asparagine [extraorganism] + H+ [extraorganism] → L-Asparagine [cytosol] + H+ [cytosol]

18. thiamine transport via ABC system (THMabc)
   ATP [cytosol] + H2O [cytosol] + Thiamin [extraorganism] → ADP [cytosol] + H+ [cytosol] + Phosphate [cytosol] + Thiamin [cytosol]

19. L-histidine transport via ABC system (HISabc), EC 3.6.3.21
   ATP [cytosol] + H2O [cytosol] + L-Histidine [extraorganism] → ADP [cytosol] + H+ [cytosol] + L-Histidine [cytosol] + Phosphate [cytosol]

20. L-isoleucine transport via ABC system (ILEabc)
   ATP [cytosol] + H2O [cytosol] + L-Isoleucine [extraorganism] → ADP [cytosol] + H+ [cytosol] + L-Isoleucine [cytosol] + Phosphate [cytosol]

21. D-galactose transport in via proton symport (GALt2)
   D-Galactose [extraorganism] + H+ [extraorganism] → D-Galactose [cytosol] + H+ [cytosol]

22. iron (II) transport via ABC system (FE2abc)
   ATP [cytosol] + Fe2+ [extraorganism] + H2O [cytosol] → ADP [cytosol] + Fe2+ [cytosol] + H+ [cytosol] + Phosphate [cytosol]

23. thymidine transport in via proton symport (THMDt2)
   H+ [extraorganism] + Thymidine [extraorganism] → H+ [cytosol] + Thymidine [cytosol]

24. L-threonine reversible transport via proton symport (THRt2r)
   H+ [extraorganism] + L-Threonine [extraorganism] ⇌ H+ [cytosol] + L-Threonine [cytosol]

25. L-aspartate reversible transport via proton symport (ASPt2r)
   L-Aspartate [extraorganism] + H+ [extraorganism] ⇌ L-Aspartate [cytosol] + H+ [cytosol]

26. nickel transport via ABC system (NIabc), EC 3.6.3.24
   ATP [cytosol] + H2O [cytosol] + nickel [extraorganism] → ADP [cytosol] + H+ [cytosol] + nickel [cytosol] + Phosphate [cytosol]

27. adenosine transport in via proton symport (ADNt2)
   Adenosine [extraorganism] + H+ [extraorganism] → Adenosine [cytosol] + H+ [cytosol]

28. L-tyrosine reversible transport via proton symport (TYRt2r)
   H+ [extraorganism] + L-Tyrosine [extraorganism] ⇌ H+ [cytosol] + L-Tyrosine [cytosol]

29. L-proline transport via ABC system (PROabc)
   ATP [cytosol] + H2O [cytosol] + L-Proline [extraorganism] → ADP [cytosol] + H+ [cytosol] + Phosphate [cytosol] + L-Proline [cytosol]

30. cytidine transport in via proton symport (CYTDt2)
   Cytidine [extraorganism] + H+ [extraorganism] → Cytidine [cytosol] + H+ [cytosol]

31. L-leucine transport via ABC system (LEUabc)
   ATP [cytosol] + H2O [cytosol] + L-Leucine [extraorganism] → ADP [cytosol] + H+ [cytosol] + L-Leucine [cytosol] + Phosphate [cytosol]

32. xanthine transport in via proton symport (XANt2)
   H+ [extraorganism] + Xanthine [extraorganism] → H+ [cytosol] + Xanthine [cytosol]

33. H2CO3 transport (H2CO3TP)
   carbonic acid [extraorganism] ⇌ carbonic acid [cytosol]

34. D-serine transport via proton symport (DSERt2)
   H+ [extraorganism] + D-Serine [extraorganism] → H+ [cytosol] + D-Serine [cytosol]

35. Heme transport via ABC system (HEMEti), EC 3.6.3.41
   ATP [cytosol] + H2O [cytosol] + Protoheme [extraorganism] → ADP [cytosol] + H+ [cytosol] + Protoheme [cytosol] + Phosphate [cytosol]

36. nitrate transport in via proton symport (NO3t2)
   H+ [extraorganism] + Nitrate [extraorganism] → H+ [cytosol] + Nitrate [cytosol]

37. nitrate transport out via proton antiport (NO3t3)
   H+ [extraorganism] + Nitrate [cytosol] → H+ [cytosol] + Nitrate [extraorganism]